Organism: Saccharomyces cerevisiae
Category: Metabolite Pathway / Metabolic

## Summary
The biosynthesis of cardiolipin (CL) begins in the endoplasmic reticulum. Glycerone phosphate interacts with an NADPH resulting in the release of NADP and glycerol 3-phosphate. Glycerol 3-phosphate reacts with glycerol-3-phosphate O-acyltransferase resulting in the release of 1-acyl-sn-glycerol 3-phosphate (lysophosphatidic acid or LysoPA). The resulting compound reacts with an acyl-CoA via lysophosphatidate acyltransferase, resulting in the release of a phosphatidic acid (PA or 1,2-diacyl-sn-glycerol 3-phosphate). Phosphatidic acid is transported to the mitochondrial outer membrane. Once in, it gets transported into the mitochondrial inner membrane. The phosphatidic acid reacts with cytidine triphosphate through a phosphatidate cytidyltransferase resulting in the release of a CDP-diacylglycerol (CDP-DG). The resulting compound reacts with a glycerol 3-phosphate through a CDP-diacylglycerol-glycerol-3-phosphate 3-phosphatidyltransferase resulting in the release of cytidine monophosphate and phosphatidylglycerophosphate (PGP). PGP reacts with phosphatidylglycerophosphatase GEP4 resulting in the release of phosphatidylglycerol (PG). PG reacts with a CDP-DG through a cardiolipin synthase resulting in the release of CL and cytidine monophosphate. Cardiolipin remodelling begins with the removal of an acyl chain to form 1-monolysocardiolipin (1-MLCL) via the lipase Cld1p. This is followed by the enzyme Taz1p transferring an acyl chain from a phospholipid (e.g. phosphatidylcholine) to reform cardiolipin.

## Steps
1. Hydrogen Ion + Glycerone phosphate + NADPH => NADP + Glycerol 3-phosphate
2. (2E)-Hexadecenoyl-CoA + Glycerol 3-phosphate => Coenzyme A + 1-palmitoylglycerol 3-phosphate; enzyme: Glycerol-3-phosphate O-acyltransferase (GPT2, SCT1)
3. Palmityl-CoA + 1-palmitoylglycerol 3-phosphate => Coenzyme A + PA(10:0/14:0); enzyme: oleoyl-CoA: lysophosphatidate acyltransferase (LOA1, ALE1, TGL4, SLC1, TGL5)
4. Transport: PA(10:0/14:0) [Mitochondrial Outer Membrane] => PA(10:0/14:0) [Inner Membrane]; transporter: Ups1/Mdm35p heterodimer (UPS1, MDM35)
5. Transport: PA(10:0/14:0) [Endoplasmic Reticulum] => PA(10:0/14:0) [Mitochondrial Outer Membrane]; transporter: ERMES COMPLEX (MMM1, MDM12, MDM10, MDM34)
6. PA(10:0/14:0) + Cytidine triphosphate + Hydrogen Ion => CDP-DG(10:0/14:0) + Pyrophosphate; enzyme: Phosphatidate cytidylyltransferase (CDS1, TAM41); EC 2.7.7.41
7. CDP-DG(10:0/14:0) + Glycerol 3-phosphate => Cytidine monophosphate + PGP(16:0/16:0) + Hydrogen Ion; enzyme: CDP-diacylglycerol--glycerol-3-phosphate 3-phosphatidyltransferase (PGS1); EC 2.7.8.5
8. Water + PGP(16:0/16:0) => PG(16:0/16:0) + Phosphate; enzyme: Phosphatidylglycerophosphatase GEP4, mitochondrial (GEP4); EC 3.1.3.27
9. PG(16:0/16:0) + CDP-DG(18:0/18:1(9Z)) => Cytidine monophosphate + CL(10:0/14:0/18:0/18:1(9Z)) + Hydrogen Ion; enzyme: Cardiolipin synthase (CMP-forming) (CRD1); EC 2.7.8.41
10. CL(10:0/14:0/18:0/18:1(9Z)) => CL(10:0/14:0/18:0/18:1(9Z)) (the change is not specified)
11. CL(10:0/14:0/18:0/18:1(9Z)) => 1-MLCL(0:0/10:0/14:0/18:0); enzyme: lipase Cldp1 (CENPK1137D_3078)
12. 1-MLCL(0:0/10:0/14:0/18:0) => 2-MLCL(10:0/14:0/18:0/0:0)
13. 2-MLCL(10:0/14:0/18:0/0:0) => 2-MLCL(10:0/14:0/18:0/0:0) (the change is not specified)
14. 2-MLCL(10:0/14:0/18:0/0:0) => CL(10:0/14:0/18:0/18:1(9Z)); enzyme: transacylase Taz1p (CENPK1137D_1833)

## Proteins
Glycerol-3-phosphate O-acyltransferase 2 (GPT2, P36148); Glycerol-3-phosphate O-acyltransferase 1 (SCT1, P32784); acyl-CoA:lyso-phospholipid acyltransferase (ALE1, Q08548); Probable 1-acyl-sn-glycerol-3-phosphate acyltransferase (SLC1, P33333); Lipase 4 (TGL4, P36165); Lysophosphatidic acid:oleoyl-CoA acyltransferase 1 (LOA1, Q06508); Lipase 5 (TGL5, Q12043); CDP-diacylglycerol--glycerol-3-phosphate 3-phosphatidyltransferase (PGS1, P25578); Phosphatidate cytidylyltransferase, mitochondrial (TAM41, P53230); Phosphatidylglycerophosphatase GEP4, mitochondrial (GEP4, P38812); Protein UPS1, mitochondrial (UPS1, Q05776); Mitochondrial distribution and morphology protein 34 (MDM34, P53083); Phosphatidate cytidylyltransferase (CDS1, P38221); Mitochondrial distribution and morphology protein 35 (MDM35, O60200); Maintenance of mitochondrial morphology protein 1 (MMM1, P41800); Mitochondrial distribution and morphology protein 10 (MDM10, P18409); Mitochondrial distribution and morphology protein 12 (MDM12, Q92328); Cardiolipin synthase (CMP-forming) (CRD1, Q07560); lipase Cldp1 (CENPK1137D_3078, N1P9W4); transacylase Taz1p (CENPK1137D_1833, N1NWI7)

## Metabolites
(2E)-Hexadecenoyl-CoA; 1-MLCL(0:0/10:0/14:0/18:0); 1-palmitoylglycerol 3-phosphate; 2-MLCL(10:0/14:0/18:0/0:0); CDP-DG(10:0/14:0); CDP-DG(18:0/18:1(9Z)); CL(10:0/14:0/18:0/18:1(9Z)); Coenzyme A; Cytidine monophosphate; Cytidine triphosphate; Glycerol 3-phosphate; Glycerone phosphate; Hydrogen Ion; NADP; NADPH; PA(10:0/14:0); PG(16:0/16:0); PGP(16:0/16:0); Palmityl-CoA; Phosphate; Pyrophosphate; Water

## References
PMID 8196651, PMID 7961476, PMID 15210723, PMID 7476212, PMID 8789261, PMID 9169874, PMID 11544256, PMID 8196765, PMID 24374639, PMID 7608137, PMID 1332308, PMID 8972579, PMID 8203164

Pathway: Cardiolipin Biosynthesis CL(10:0/14:0/18:0/18:1(9Z)) (SMP0003335, PW004133)